# Cardiolipin Biosynthesis CL(18:0/16:0/18:1(11Z)/16:0) (SMP0027942, PW028819)

Organism: Homo sapiens
Category: Metabolite Pathway / Metabolic

## Steps
1. NADH + Dihydroxyacetone phosphate + Hydrogen Ion => NAD + Glycerol 3-phosphate; catalyst: Glycerol-3-phosphate dehydrogenase [NAD(+)], cytoplasmic (GPD1)
2. Stearoyl-CoA + Glycerol 3-phosphate => Coenzyme A + LPA(18:0/0:0); catalyst: Glycerol-3-phosphate acyltransferase 1, mitochondrial (GPAM)
3. LPA(18:0/0:0) + Palmityl-CoA => Coenzyme A + PA(18:0/16:0); catalyst: 1-acyl-sn-glycerol-3-phosphate acyltransferase epsilon (AGPAT5)
4. Cytidine triphosphate + PA(18:0/16:0) => Pyrophosphate + CDP-DG(18:0/16:0); catalyst: Phosphatidate cytidylyltransferase 2 (CDS2); EC 2.7.7.41
5. CDP-DG(18:0/16:0) + Glycerol 3-phosphate => Cytidine monophosphate + PGP(18:0/16:0); catalyst: CDP-diacylglycerol--glycerol-3-phosphate 3-phosphatidyltransferase, mitochondrial (PGS1); EC 2.7.8.5
6. Water + PGP(18:0/16:0) => PG(18:0/16:0) + Phosphate; catalyst: Phosphatidylglycerophosphatase and protein-tyrosine phosphatase 1 (PTPMT1)
7. CDP-DG(18:1(11Z)/16:0) + PG(18:0/16:0) => Cytidine monophosphate + CL(18:0/16:0/18:1(11Z)/16:0); catalyst: Cardiolipin synthase (CRLS1)

## Linked pathways
Glycolysis via Dihydroxyacetone phosphate

## Proteins
Phosphatidate cytidylyltransferase 2 (CDS2, O95674); Cardiolipin synthase (CRLS1, Q9UJA2); CDP-diacylglycerol--glycerol-3-phosphate 3-phosphatidyltransferase, mitochondrial (PGS1, Q32NB8); Glycerol-3-phosphate acyltransferase 1, mitochondrial (GPAM, Q9HCL2); Glycerol-3-phosphate dehydrogenase [NAD(+)], cytoplasmic (GPD1, P21695); Phosphatidylglycerophosphatase and protein-tyrosine phosphatase 1 (PTPMT1, Q8WUK0); 1-acyl-sn-glycerol-3-phosphate acyltransferase epsilon (AGPAT5, Q9NUQ2)

## Metabolites
CDP-DG(18:0/16:0); CDP-DG(18:1(11Z)/16:0); CL(18:0/16:0/18:1(11Z)/16:0); Coenzyme A; Cytidine monophosphate; Cytidine triphosphate; Dihydroxyacetone phosphate; Glycerol 3-phosphate; Hydrogen Ion; LPA(18:0/0:0); NAD; NADH; PA(18:0/16:0); PG(18:0/16:0); PGP(18:0/16:0); Palmityl-CoA; Phosphate; Pyrophosphate; Stearoyl-CoA; Water

## Summary
Cardiolipin (CL) is an important component of the inner mitochondrial membrane where it constitutes about 20% of the total lipid composition. It is essential for the optimal function of numerous enzymes that are involved in mitochondrial energy metabolism. (Wikipedia) Cardiolipin biosynthesis occurs mainly in the mitochondria, but there also exists an alternative synthesis route for CDP-diacylglycerol that takes place in the endoplasmic reticulum. This second route may supplement this pathway. All membrane-localized enzymes are coloured dark green in the image. First, dihydroxyacetone phosphate (or glycerone phosphate) from glycolysis is used by the cytosolic enzyme glycerol-3-phosphate dehydrogenase [NAD(+)] to synthesize sn-glycerol 3-phosphate. Second, the mitochondrial outer membrane enzyme glycerol-3-phosphate acyltransferase esterifies an acyl-group to the sn-1 position of sn-glycerol 3-phosphate to form 1-acyl-sn-glycerol 3-phosphate (lysophosphatidic acid or LPA). Third, the enzyme 1-acyl-sn-glycerol-3-phosphate acyltransferase converts LPA into phosphatidic acid (PA or 1,2-diacyl-sn-glycerol 3-phosphate) by esterifying an acyl-group to the sn-2 position of the glycerol backbone. PA is then transferred to the inner mitochondrial membrane to continue cardiolipin synthesis. Fourth, magnesium-dependent phosphatidate cytidylyltransferase catalyzes the conversion of PA into CDP-diacylglycerol. Fifth, CDP-diacylglycerol--glycerol-3-phosphate 3-phosphatidyltransferase synthesizes phosphatidylglycerophosphate (PGP). Sixth, phosphatidylglycerophosphatase and protein-tyrosine phosphatase dephosphorylates PGP to form phosphatidylglycerol (PG). Last, cardiolipin synthase catalyzes the synthesis of cardiolipin by transferring a phosphatidyl group from a second CDP-diacylglycerol to PG. It requires a divalent metal cation cofactor.

## References
PMID 16678169, PMID 21173190, PMID 22409430, PMID 18238778, PMID 16460752, PMID 24549054, PMID 7772607, PMID 14702039, PMID 17974005